# Microbial metabolism in diverse environments - Sideroxydans lithotrophicus (part 2 of 2)
KEGG pathway slt01120
Organism: Sideroxydans lithotrophicus (Prokaryotes > Bacteria > Betaproteobacteria > Sideroxydans)
Derived from the reference map by orthology, which does not show that the pathway is active here.

Further reactions
- Thiosulfate <=> Tetrathionate. 2 Thiosulfate + 2 Ferricytochrome c <=> Tetrathionate + 2 Ferrocytochrome c (R00029, EC 1.8.2.2). Catalysed by thiosulfate dehydrogenase: Slit_1878.
- Thiosulfate <=> Sulfate. Thiosulfate + 5 H2O + 8 Ferricytochrome c <=> 2 Sulfate + 8 Ferrocytochrome c + 10 H+ (R10151). Catalysed by L-cysteine S-thiosulfotransferase: Slit_1697; L-cysteine S-thiosulfotransferase: Slit_1700; S-sulfosulfanyl-L-cysteine sulfohydrolase: Slit_1696; sulfur-oxidizing protein SoxY: Slit_1699; sulfur-oxidizing protein SoxZ: Slit_1698.
- Acetylene <=> Ethylene. Acetylene + Reduced ferredoxin + 2 H+ + ATP + H2O <=> Ethylene + Oxidized ferredoxin + ADP + Orthophosphate (R05496, EC 1.18.6.1). Catalysed by nitrogenase molybdenum-iron protein alpha chain: Slit_0882; nitrogenase iron protein NifH: Slit_0881; nitrogenase molybdenum-iron protein beta chain: Slit_0883.
- Glycolate <=> Glyoxylate. Glycolate + Oxygen <=> Glyoxylate + Hydrogen peroxide (R00475, EC 1.1.3.15). Catalysed by glycolate dehydrogenase FAD-linked subunit: Slit_0827; glycolate dehydrogenase FAD-binding subunit: Slit_0826; glycolate dehydrogenase iron-sulfur subunit: Slit_0825.
- Glycolate <=> Glyoxylate. Glycolate + Acceptor <=> Glyoxylate + Reduced acceptor (R00476, EC 1.1.99.14). Catalysed by glycolate dehydrogenase FAD-linked subunit: Slit_0827; glycolate dehydrogenase FAD-binding subunit: Slit_0826; glycolate dehydrogenase iron-sulfur subunit: Slit_0825.
- Pyruvate <=> Phosphoenolpyruvate. ATP + Pyruvate <=> ADP + Phosphoenolpyruvate (R00200, EC 2.7.1.40). Catalysed by pyruvate kinase: Slit_0017.
- Pyruvate <=> Acetyl-CoA. Pyruvate + CoA + NAD+ <=> Acetyl-CoA + CO2 + NADH + H+ (R00209, EC 1.2.1.104). Catalysed by pyruvate dehydrogenase E1 component: Slit_2746; dihydrolipoyl dehydrogenase: Slit_2507; pyruvate dehydrogenase E2 component (dihydrolipoyllysine-residue acetyltransferase): Slit_2747.
- L-Glutamate <=> L-Glutamine. 2 L-Glutamate + NADP+ <=> L-Glutamine + 2-Oxoglutarate + NADPH + H+ (R00114, EC 1.4.1.13). Catalysed by glutamate synthase (NADPH) large chain: Slit_0115; glutamate synthase (NADPH) small chain: Slit_0116.
- 2-Oxoglutarate <=> Succinyl-CoA. 2-Oxoglutarate + CoA + NAD+ <=> Succinyl-CoA + CO2 + NADH + H+ (R08549, EC 1.2.1.105). Catalysed by 2-oxoglutarate dehydrogenase E1 component: Slit_1835; dihydrolipoyl dehydrogenase: Slit_2507; 2-oxoglutarate dehydrogenase E2 component (dihydrolipoamide succinyltransferase): Slit_1834.
- L-Glutamate <=> L-Glutamyl-tRNA(Glu). tRNA(Glu) + L-Glutamate + ATP <=> L-Glutamyl-tRNA(Glu) + Diphosphate + AMP (R05578, EC 6.1.1.17). Catalysed by glutamyl-tRNA synthetase: Slit_1539.
- L-Glutamyl-tRNA(Glu) <=> (S)-4-Amino-5-oxopentanoate. L-Glutamyl-tRNA(Glu) + NADPH + H+ <=> (S)-4-Amino-5-oxopentanoate + tRNA(Glu) + NADP+ (R04109, EC 1.2.1.70). Catalysed by glutamyl-tRNA reductase: Slit_0255.
- (S)-4-Amino-5-oxopentanoate <=> 5-Aminolevulinate. 5-Aminolevulinate <=> (S)-4-Amino-5-oxopentanoate (R02272, EC 5.4.3.8). Catalysed by glutamate-1-semialdehyde 2,1-aminomutase: Slit_0039.
- 5-Aminolevulinate <=> Porphobilinogen. 2 5-Aminolevulinate <=> Porphobilinogen + 2 H2O (R00036, EC 4.2.1.24). Catalysed by porphobilinogen synthase: Slit_0037.
- Porphobilinogen <=> Hydroxymethylbilane. 4 Porphobilinogen + H2O <=> Hydroxymethylbilane + 4 Ammonia (R00084, EC 2.5.1.61). Catalysed by hydroxymethylbilane synthase: Slit_0267.
- Hydroxymethylbilane <=> Uroporphyrinogen III. Hydroxymethylbilane <=> Uroporphyrinogen III + H2O (R03165, EC 4.2.1.75). Catalysed by uroporphyrinogen-III synthase: Slit_0268.
- Uroporphyrinogen III <=> Precorrin 2. 2 S-Adenosyl-L-methionine + Uroporphyrinogen III <=> 2 S-Adenosyl-L-homocysteine + Precorrin 2 (R03194, EC 2.1.1.107). Catalysed by uroporphyrin-III C-methyltransferase / precorrin-2 dehydrogenase / sirohydrochlorin ferrochelatase: Slit_1672; uroporphyrin-III C-methyltransferase: Slit_0269.
- Precorrin 2 <=> Sirohydrochlorin. Precorrin 2 + NAD+ <=> Sirohydrochlorin + NADH + H+ (R03947, EC 1.3.1.76). Catalysed by uroporphyrin-III C-methyltransferase / precorrin-2 dehydrogenase / sirohydrochlorin ferrochelatase: Slit_1672.
- 3-Phospho-D-glycerate <=> 3-Phosphonooxypyruvate. 3-Phospho-D-glycerate + NAD+ <=> 3-Phosphonooxypyruvate + NADH + H+ (R01513, EC 1.1.1.95). Catalysed by D-3-phosphoglycerate dehydrogenase / 2-oxoglutarate reductase: Slit_2066.
- D-Fructose 6-phosphate <=> D-Fructose 1,6-bisphosphate. Diphosphate + D-Fructose 6-phosphate <=> Orthophosphate + D-Fructose 1,6-bisphosphate (R00764, EC 2.7.1.90). Catalysed by ATP-dependent phosphofructokinase / diphosphate-dependent phosphofructokinase: Slit_1358.
- D-Ribose 5-phosphate <=> 5-Phospho-alpha-D-ribose 1-diphosphate. ATP + D-Ribose 5-phosphate <=> AMP + 5-Phospho-alpha-D-ribose 1-diphosphate (R01049, EC 2.7.6.1). Catalysed by ribose-phosphate pyrophosphokinase: Slit_2354.
- D-Lysine <=> 6-Amino-2-oxohexanoate. D-Lysine + 2-Oxo acid <=> 6-Amino-2-oxohexanoate + D-Amino acid (R02851, EC 2.6.1.21). Catalysed by D-alanine transaminase: Slit_0725.
- L-Serine <=> O-Acetyl-L-serine. L-Serine + Acetyl-CoA <=> O-Acetyl-L-serine + CoA (R00586, EC 2.3.1.30). Catalysed by serine O-acetyltransferase: Slit_0808, Slit_2257.
- Hydrogen sulfide + O-Acetyl-L-serine <=> Acetate + L-Cysteine. O-Acetyl-L-serine + Hydrogen sulfide <=> L-Cysteine + Acetate (R00897, EC 2.5.1.47). Catalysed by cysteine synthase: Slit_1171.
- L-Serine <=> 5,10-Methylenetetrahydromethanopterin. L-Serine + 5,6,7,8-Tetrahydromethanopterin <=> 5,10-Methylenetetrahydromethanopterin + Glycine + H2O (R09099, EC 2.1.2.1). Catalysed by glycine hydroxymethyltransferase: Slit_0650.
- 2-Phospho-D-glycerate <=> 3-Phospho-D-glycerate (R01518, EC 5.4.2.12). Catalysed by 2,3-bisphosphoglycerate-independent phosphoglycerate mutase: Slit_2620.
- alpha-D-Glucose 6-phosphate <=> beta-D-Fructose 6-phosphate (R02740, EC 5.3.1.9). Catalysed by glucose-6-phosphate isomerase: Slit_1810.
- 4-Hydroxybenzoate <=> Phenol. 4-Hydroxybenzoate <=> Phenol + CO2 (R01238, EC 4.1.1.61). Catalysed by flavin prenyltransferase: Slit_0429.
- L-Aspartate 4-semialdehyde <=> (2S,4S)-4-Hydroxy-2,3,4,5-tetrahydrodipicolinate. L-Aspartate 4-semialdehyde + Pyruvate <=> (2S,4S)-4-Hydroxy-2,3,4,5-tetrahydrodipicolinate + H2O (R10147, EC 4.3.3.7). Catalysed by 4-hydroxy-tetrahydrodipicolinate synthase: Slit_2290.
- 3-Hydroxypimeloyl-CoA <=> 3-Oxopimeloyl-CoA. 3-Hydroxypimeloyl-CoA + NAD+ <=> 3-Oxopimeloyl-CoA + NADH + H+ (R05305, EC 1.1.1.35). Catalysed by 3-hydroxyacyl-CoA dehydrogenase: Slit_1856.
- 3-Oxopimeloyl-CoA <=> Glutaryl-CoA. 3-Oxopimeloyl-CoA + CoA <=> Glutaryl-CoA + Acetyl-CoA (R05586, EC 2.3.1.16). Catalysed by acetyl-CoA acyltransferase: Slit_1850.
- Ammonia <=> L-Glutamine. ATP + L-Glutamate + Ammonia <=> ADP + Orthophosphate + L-Glutamine (R00253, EC 6.3.1.2). Catalysed by glutamine synthetase: Slit_0094, Slit_2923.
- Sulfite <=> Sulfate. Sulfite + Quinone + H2O <=> Sulfate + Hydroquinone (R11487, EC 1.8.5.6). Catalysed by sulfite dehydrogenase (quinone) subunit SoeA: Slit_1711; sulfite dehydrogenase (quinone) subunit SoeB: Slit_1710; sulfite dehydrogenase (quinone) subunit SoeC: Slit_1709.
- O-Succinyl-L-homoserine + Hydrogen sulfide <=> L-Homocysteine + Succinate (R01288, EC 2.5.1.-). Catalysed by O-succinylhomoserine sulfhydrylase: Slit_2107.
- Hydrogen sulfide <=> Polysulfide. n Hydrogen sulfide + n Quinone <=> Polysulfide + n Hydroquinone (R10152, EC 1.8.5.4). Catalysed by sulfide:quinone oxidoreductase: Slit_1145, Slit_1147, Slit_1728.
- Methanethiol <=> Dimethyl sulfide. S-Adenosyl-L-methionine + Methanethiol <=> S-Adenosyl-L-homocysteine + Dimethyl sulfide (R11546, EC 2.1.1.334). Catalysed by methanethiol S-methyltransferase: Slit_1216.
- Nitrogen <=> Ammonia. 16 ATP + Nitrogen + 8 Reduced ferredoxin + 8 H+ + 16 H2O <=> 16 Orthophosphate + 16 ADP + 8 Oxidized ferredoxin + 2 Ammonia + Hydrogen (R05185, EC 1.18.6.1). Catalysed by nitrogenase molybdenum-iron protein alpha chain: Slit_0882; nitrogenase iron protein NifH: Slit_0881; nitrogenase molybdenum-iron protein beta chain: Slit_0883.
- D-Glucose 1-phosphate <=> UDP-glucose. UTP + D-Glucose 1-phosphate <=> Diphosphate + UDP-glucose (R00289, EC 2.7.7.9). Catalysed by UTP--glucose-1-phosphate uridylyltransferase: Slit_1293.
- UDP-glucose <=> UDP-glucuronate. UDP-glucose + H2O + 2 NAD+ <=> UDP-glucuronate + 2 NADH + 2 H+ (R00286, EC 1.1.1.22). Catalysed by UDPglucose 6-dehydrogenase: Slit_1377.
- Trithionate <=> HSO3-. Trithionate + HO- + NAD+ + 2 H2O <=> 3 HSO3- + NADH + H+ (R00295, EC 1.8.1.22). Catalysed by dissimilatory sulfite reductase alpha subunit: Slit_1686; dissimilatory sulfite reductase beta subunit: Slit_1685; dissimilatory sulfite reductase flavoprotein subunit: Slit_1678.
- O-Phospho-L-serine <=> L-Serine. O-Phospho-L-serine + H2O <=> L-Serine + Orthophosphate (R00582, EC 3.1.3.3). Catalysed by phosphoserine phosphatase: Slit_2239.
- D-Fructose 1-phosphate <=> Glycerone phosphate. D-Fructose 1-phosphate <=> Glycerone phosphate + D-Glyceraldehyde (R02568, EC 4.1.2.13). Catalysed by fructose-bisphosphate aldolase, class II: Slit_0018, Slit_0992; fructose-bisphosphate aldolase, class I: Slit_1450.
- beta-D-Glucose <=> beta-D-Glucose 6-phosphate. ATP + beta-D-Glucose <=> ADP + beta-D-Glucose 6-phosphate (R01600, EC 2.7.1.2). Catalysed by glucokinase: Slit_0981.
- alpha-D-Glucose <=> alpha-D-Glucose 6-phosphate. ATP + alpha-D-Glucose <=> ADP + alpha-D-Glucose 6-phosphate (R01786, EC 2.7.1.2). Catalysed by glucokinase: Slit_0981.
- D-Glucose 1-phosphate <=> alpha-D-Glucose 6-phosphate (R00959, EC 5.4.2.2). Catalysed by phosphoglucomutase: Slit_1882; phosphomannomutase / phosphoglucomutase: Slit_2101.
- Benzoyl phosphate <=> Benzoate. Benzoyl phosphate + H2O <=> Benzoate + Orthophosphate (R01421, EC 3.6.1.7). Catalysed by acylphosphatase: Slit_2776.
- Cholesterol <=> Cholest-4-en-3-one. Cholesterol + Oxygen <=> Cholest-4-en-3-one + Hydrogen peroxide (R01459, EC 1.1.3.6). Catalysed by cholesterol oxidase: Slit_1762.
- L-Homoserine <=> O-Phospho-L-homoserine. ATP + L-Homoserine <=> ADP + O-Phospho-L-homoserine (R01771, EC 2.7.1.39). Catalysed by homoserine kinase type II: Slit_2836.
- O-Phospho-L-homoserine <=> L-Threonine. O-Phospho-L-homoserine + H2O <=> L-Threonine + Orthophosphate (R01466, EC 4.2.3.1). Catalysed by threonine synthase: Slit_2217.
- L-Homoserine <=> L-Aspartate 4-semialdehyde. L-Homoserine + NAD+ <=> L-Aspartate 4-semialdehyde + NADH + H+ (R01773, EC 1.1.1.3). Catalysed by homoserine dehydrogenase: Slit_2218.
- L-Homoserine <=> L-Aspartate 4-semialdehyde. L-Homoserine + NADP+ <=> L-Aspartate 4-semialdehyde + NADPH + H+ (R01775, EC 1.1.1.3). Catalysed by homoserine dehydrogenase: Slit_2218.
- L-Homoserine <=> O-Succinyl-L-homoserine. Succinyl-CoA + L-Homoserine <=> CoA + O-Succinyl-L-homoserine (R01777, EC 2.3.1.46). Catalysed by homoserine O-acetyltransferase/O-succinyltransferase: Slit_0036.
- N-Succinyl-LL-2,6-diaminoheptanedioate <=> LL-2,6-Diaminoheptanedioate. N-Succinyl-LL-2,6-diaminoheptanedioate + H2O <=> Succinate + LL-2,6-Diaminoheptanedioate (R02734, EC 3.5.1.18). Catalysed by succinyl-diaminopimelate desuccinylase: Slit_1439.
- LL-2,6-Diaminoheptanedioate <=> meso-2,6-Diaminoheptanedioate (R02735, EC 5.1.1.7). Catalysed by diaminopimelate epimerase: Slit_0148.
- meso-2,6-Diaminoheptanedioate <=> L-Lysine. meso-2,6-Diaminoheptanedioate <=> L-Lysine + CO2 (R00451, EC 4.1.1.20). Catalysed by diaminopimelate decarboxylase: Slit_0475.
- L-Fuculose 1-phosphate <=> (S)-Lactaldehyde + Glycerone phosphate. L-Fuculose 1-phosphate <=> Glycerone phosphate + (S)-Lactaldehyde (R02262, EC 4.1.2.17). Catalysed by L-fuculose-phosphate aldolase: Slit_1476.
- 7-Methyl-3-oxo-6-octenoyl-CoA <=> 5-Methylhex-4-enoyl-CoA + Acetyl-CoA. 7-Methyl-3-oxo-6-octenoyl-CoA + CoA <=> 5-Methylhex-4-enoyl-CoA + Acetyl-CoA (R08091, EC 2.3.1.16). Catalysed by acetyl-CoA acyltransferase: Slit_1850.
- 5-Methyl-3-oxo-4-hexenoyl-CoA <=> 3-Methylcrotonyl-CoA. 5-Methyl-3-oxo-4-hexenoyl-CoA + CoA <=> 3-Methylcrotonyl-CoA + Acetyl-CoA (R08095, EC 2.3.1.16). Catalysed by acetyl-CoA acyltransferase: Slit_1850.
- O-Phospho-L-serine <=> 3-Phosphonooxypyruvate. O-Phospho-L-serine + 2-Oxoglutarate <=> 3-Phosphonooxypyruvate + L-Glutamate (R04173, EC 2.6.1.52). Catalysed by phosphoserine aminotransferase: Slit_2067, Slit_2537.
- 2,3,4,5-Tetrahydrodipicolinate <=> (2S,4S)-4-Hydroxy-2,3,4,5-tetrahydrodipicolinate. 2,3,4,5-Tetrahydrodipicolinate + NAD+ + H2O <=> (2S,4S)-4-Hydroxy-2,3,4,5-tetrahydrodipicolinate + NADH + H+ (R04198, EC 1.17.1.8). Catalysed by 4-hydroxy-tetrahydrodipicolinate reductase: Slit_1051.
- 2,3,4,5-Tetrahydrodipicolinate <=> (2S,4S)-4-Hydroxy-2,3,4,5-tetrahydrodipicolinate. 2,3,4,5-Tetrahydrodipicolinate + NADP+ + H2O <=> (2S,4S)-4-Hydroxy-2,3,4,5-tetrahydrodipicolinate + NADPH + H+ (R04199, EC 1.17.1.8). Catalysed by 4-hydroxy-tetrahydrodipicolinate reductase: Slit_1051.
- 2,3,4,5-Tetrahydrodipicolinate <=> N-Succinyl-2-L-amino-6-oxoheptanedioate. Succinyl-CoA + 2,3,4,5-Tetrahydrodipicolinate + H2O <=> CoA + N-Succinyl-2-L-amino-6-oxoheptanedioate (R04365, EC 2.3.1.117). Catalysed by 2,3,4,5-tetrahydropyridine-2,6-dicarboxylate N-succinyltransferase: Slit_1442.
- N-Succinyl-LL-2,6-diaminoheptanedioate <=> N-Succinyl-2-L-amino-6-oxoheptanedioate. N-Succinyl-LL-2,6-diaminoheptanedioate + 2-Oxoglutarate <=> N-Succinyl-2-L-amino-6-oxoheptanedioate + L-Glutamate (R04475, EC 2.6.1.17). Catalysed by acetylornithine/N-succinyldiaminopimelate aminotransferase: Slit_1024; N-succinyldiaminopimelate aminotransferase: Slit_1443.
- Chloroacetic acid <=> Glycolate. Chloroacetic acid + H2O <=> Glycolate + Hydrochloric acid (R05287, EC 3.8.1.2). Catalysed by 2-haloacid dehalogenase: Slit_1336.
- Benzoylacetyl-CoA <=> Benzoyl-CoA. Benzoylacetyl-CoA + CoA <=> Benzoyl-CoA + Acetyl-CoA (R05506, EC 2.3.1.16). Catalysed by acetyl-CoA acyltransferase: Slit_1850.
- Phenylpropanoate <=> cis-3-(Carboxy-ethyl)-3,5-cyclo-hexadiene-1,2-diol. Phenylpropanoate + Oxygen + NADH + H+ <=> cis-3-(Carboxy-ethyl)-3,5-cyclo-hexadiene-1,2-diol + NAD+ (R06782, EC 1.14.12.19). Catalysed by 3-phenylpropionate/trans-cinnamate dioxygenase ferredoxin reductase component: Slit_2276.
- Urea-1-carboxylate <=> CO2. Urea-1-carboxylate + H2O <=> 2 CO2 + 2 Ammonia (R00005, EC 3.5.1.54). Catalysed by allophanate hydrolase: Slit_0081.
- Trinitrotoluene <=> 4-Hydroxylamino-2,6-dinitrotoluene. Trinitrotoluene + 2 NADPH + 2 H+ <=> 4-Hydroxylamino-2,6-dinitrotoluene + 2 NADP+ + H2O (R08014, EC 1.-.-.-). Catalysed by N-ethylmaleimide reductase: Slit_1347.
- 2,4-Diamino-6-nitrotoluene <=> 2,4-Diamino-6-hydroxylaminotoluene (R08034, EC 1.12.99.6). Catalysed by hydrogenase large subunit: Slit_1617; hydrogenase small subunit: Slit_1621.
- 2,4-Diamino-6-hydroxylaminotoluene <=> 2,4,6-Triaminotoluene (R08035, EC 1.8.1.22). Catalysed by dissimilatory sulfite reductase alpha subunit: Slit_1686; dissimilatory sulfite reductase beta subunit: Slit_1685; dissimilatory sulfite reductase flavoprotein subunit: Slit_1678.
- Trinitrotoluene <=> 4-Hydroxylamino-2,6-dinitrotoluene. Trinitrotoluene + 2 NADH + 2 H+ <=> 4-Hydroxylamino-2,6-dinitrotoluene + 2 NAD+ + H2O (R08017, EC 1.-.-.-). Catalysed by N-ethylmaleimide reductase: Slit_1347.
- Trinitrotoluene <=> 2-Hydroxylamino-4,6-dinitrotoluene. Trinitrotoluene + 2 NADH + 2 H+ <=> 2-Hydroxylamino-4,6-dinitrotoluene + 2 NAD+ + H2O (R08042, EC 1.-.-.-). Catalysed by N-ethylmaleimide reductase: Slit_1347.
- Links (R)-(+)-Citronellal and Citronellate. (R)-(+)-Citronellal + NAD+ + H2O <=> Citronellate + NADH + H+ (R08087, EC 1.2.1.-). Catalysed by citronellol/citronellal dehydrogenase: Slit_1860.
- Links (S)-(-)-Citronellal and Citronellate. (S)-(-)-Citronellal + NAD+ + H2O <=> Citronellate + NADH + H+ (R08096, EC 1.2.1.-). Catalysed by citronellol/citronellal dehydrogenase: Slit_1860.
- Links beta-Citronellol and (R)-(+)-Citronellal. beta-Citronellol + NAD+ <=> (R)-(+)-Citronellal + NADH + H+ (R10125, EC 1.1.1.-). Catalysed by citronellol/citronellal dehydrogenase: Slit_1860.
- Links (-)-Citronellol and (S)-(-)-Citronellal. (-)-Citronellol + NAD+ <=> (S)-(-)-Citronellal + NADH + H+ (R10126, EC 1.1.1.-). Catalysed by citronellol/citronellal dehydrogenase: Slit_1860.
- 3,24-Dioxocholest-4-en-26-oyl-CoA <=> 3-Oxochol-4-en-24-oyl-CoA. 3,24-Dioxocholest-4-en-26-oyl-CoA + CoA <=> 3-Oxochol-4-en-24-oyl-CoA + Propanoyl-CoA (R13467, EC 2.3.1.16). Catalysed by acetyl-CoA acyltransferase: Slit_1850.
- 3,22-Dioxochol-4-en-24-oyl-CoA <=> 3-Oxopregnene-20-carboxyl-CoA. 3,22-Dioxochol-4-en-24-oyl-CoA + CoA <=> 3-Oxopregnene-20-carboxyl-CoA + Acetyl-CoA (R13471, EC 2.3.1.16). Catalysed by acetyl-CoA acyltransferase: Slit_1850.
- 3-[(3aS,4S,5R,7aS)-5-Hydroxy-7a-methyl-1-oxooctahydro-1H-inden-4-yl]-3-oxopropanoyl-CoA <=> (3aS,4S,5R,7aS)-5-Hydroxy-7a-methyl-1-oxooctahydro-1H-indene-4-carboxyl-CoA + Acetyl-CoA. 3-[(3aS,4S,5R,7aS)-5-Hydroxy-7a-methyl-1-oxooctahydro-1H-inden-4-yl]-3-oxopropanoyl-CoA + CoA <=> (3aS,4S,5R,7aS)-5-Hydroxy-7a-methyl-1-oxooctahydro-1H-indene-4-carboxyl-CoA + Acetyl-CoA (R13479, EC 2.3.1.16). Catalysed by acetyl-CoA acyltransferase: Slit_1850.
- 9-Carboxy-6-methyl-3,7-dioxononanoyl-CoA <=> 7-Carboxy-4-methyl-5-oxoheptanoyl-CoA. 9-Carboxy-6-methyl-3,7-dioxononanoyl-CoA + CoA <=> 7-Carboxy-4-methyl-5-oxoheptanoyl-CoA + Acetyl-CoA (R13483, EC 2.3.1.16). Catalysed by acetyl-CoA acyltransferase: Slit_1850.
- Guanidine <=> Carboxyguanidine. ATP + Guanidine + HCO3- <=> ADP + Orthophosphate + Carboxyguanidine (R13626, EC 6.3.4.26). Catalysed by urea/guanidine carboxylase: Slit_0080.
- Carboxyguanidine <=> Urea-1-carboxylate. Carboxyguanidine + H2O <=> Urea-1-carboxylate + Ammonia (R13628, EC 3.5.1.140). Catalysed by carboxyguanidine deiminase: Slit_0078; carboxyguanidine deiminase: Slit_0079.

Other genes on the map
- Slit_2250: ferredoxin, 2Fe-2S type, ISC system [K04755]

Modules complete in this genome
- Pentose phosphate pathway (Pentose phosphate cycle) (M00004)
- Pentose phosphate pathway, oxidative phase, glucose-6P => ribulose-5P (M00006)
- Pentose phosphate pathway, non-oxidative phase, fructose-6P => ribose-5P (M00007)
- Assimilatory nitrate reduction, nitrate => ammonia (M00531)
- Sulfur oxidation, SOX system, thiosulfate => sulfate (M00595)
- Dissimilatory sulfate reduction, sulfate => H2S (M00596)
- CAM (Crassulacean acid metabolism), dark (M00168)
- Reductive pentose phosphate cycle (Calvin cycle) (M00165)
- CAM (Crassulacean acid metabolism), light (M00169)
- Nitrogen fixation, nitrogen => ammonia (M00175)
- Methylcitrate cycle (M00982)
